1349827.3 (emmamglass/PATHGENN): Phenylalanine, tyrosine and tryptophan biosynthesis
Organism: Campylobacter jejuni subsp. jejuni M129
18 reactions and 20 genes.
The model file names no subsystems; reactions are grouped by the subsystem or pathway that their identifiers have in BiGG, VMH, KEGG or MetaCyc, so a group may be only a fragment of its pathway.
Gene identifiers with a prefix, such as pub:SAR11_1068, appear to be sequence matches in KEGG and can belong to other species.

reaction | equation | compartment | EC | gene rule | PMID
rxn19253_c: L-Arogenate hydro-lyase (decarboxylating) | Pretyrosine + H+ -> L-Phenylalanine + H2O + CO2 | cytosol | 4.2.1.51, 4.2.1.91 | pub:SAR11_1068 or ftl:FTL_0187 or cje:Cj0316 or ror:RORB6_24320 or peg:E5R92_00700 | -
rxn38069_c: Dahpsyn-Rxn.N | H2O + Phosphoenolpyruvate + D-Erythrose4-phosphate -> Phosphate + DAHP | cytosol | 2.5.1.54, 4.1.2.15 | cjl:PJ17_03470 | -
rxn32559_c: 3-Dehydroquinate-Synthase-Rxn.D | DAHP -> 5-Dehydroquinate + Phosphate | cytosol | 4.2.3.4 | cje:Cj1008c | -
rxn30580_c: 3-DEHYDROQUINATE-DEHYDRATASE-RXN | 5-Dehydroquinate <-> H2O + 3-Dehydroshikimate | cytosol | 4.2.1.10 | cje:Cj0066c | -
rxn27110_c: Shikimate 5-Dehydrogenase | Shikimate + NADP <-> 3-Dehydroshikimate + NADPH + H+ | cytosol | 1.1.1.25, 1.1.1.282 | cji:CJSA_0378 | -
rxn38710_c: ATP:shikimate 3-phosphotransferase | ATP + Shikimate <-> 3-phosphoshikimate + ADP + H+ | cytosol | 2.7.1.71 | cjl:PJ17_01880 | -
rxn33166_c: 3-Phosphoshikimate 1-Carboxyvinyltransferase | Phosphoenolpyruvate + 3-phosphoshikimate -> 5-O--1-Carboxyvinyl-3-phosphoshikimate + Phosphate | cytosol | 2.5.1.19 | cje:Cj0895c | -
rxn32460_c: Chorismate Synthase | 5-O--1-Carboxyvinyl-3-phosphoshikimate -> Phosphate + Chorismate | cytosol | 4.2.3.5 | cjl:PJ17_08520 | -
rxn38043_c: ANS | Chorismate + L-Glutamine -> Pyruvate + L-Glutamate + H+ + Anthranilate | cytosol | 4.1.3.27 | cjj:CJJ81176_0370 or cje:Cj0345 | -
rxn38274_c: ANPRT | Anthranilate + PRPP -> N-5-phosphoribosyl-anthranilate + PPi + H+ | cytosol | 2.4.2.18 | daa:AKL17_1428 or cjj:CJJ81176_0370 | -
rxn28082_c: Pra Isomerase | N-5-phosphoribosyl-anthranilate <-> 1-(2-carboxyphenylamino)-1-deoxyribulose 5-phosphate | cytosol | 5.3.1.24 | cjl:PJ17_01685 | -
rxn33706_c: 1-(2-Carboxyphenylamino)-1-deoxy-D-ribulose-5-phosphate | 1-(2-carboxyphenylamino)-1-deoxyribulose 5-phosphate + H+ -> H2O + CO2 + Indoleglycerol phosphate | cytosol | 4.1.1.48 | cjl:PJ17_02425 | -
rxn33281_c: (1S,2R)-1-C-(Indol-3-Yl)Glycerol 3-Phosphate D-Glyceraldehyde-3-Phosphate-Lyase | Indoleglycerol phosphate <-> indol + Glyceraldehyde3-phosphate | cytosol | 4.1.2.8, 4.2.1.20 | cje:Cj0348 or cje:Cj0349 | -
rxn30979_c: L-Serine hydro-lyase (adding indoleglycerol-phosphate) | L-Serine + indol -> L-Tryptophan + H2O | cytosol | 4.2.1.122, 4.2.1.20 | cje:Cj0348 or cje:Cj0349 | -
rxn32242_c: Chorismate Pyruvate-Lyase (Amino-Accepting; Anthranilate-Forming) | NH3 + Chorismate -> H2O + Pyruvate + H+ + Anthranilate | cytosol | 4.1.3.27 | cjj:CJJ81176_0370 or cje:Cj0345 | -
rxn33299_c: Chorismate Mutase | Chorismate -> Prephenate | cytosol | 5.4.99.5 | cje:Cj0316 | -
rxn33346_c: Prephenate Dehydratase | Prephenate + H+ -> Phenylpyruvate + H2O + CO2 | cytosol | 4.2.1.51, 4.2.1.91 | pub:SAR11_1068 or ftl:FTL_0187 or cje:Cj0316 or ror:RORB6_24320 or peg:E5R92_00700 | -
rxn33078_c: Prephenate Dehydrogenase | NAD + Prephenate -> NADH + CO2 + p-hydroxyphenylpyruvate | cytosol | 1.3.1.12 | cji:CJSA_0121 | -